One subsystem of AGORA2 Ruminiclostridium thermocellum DSM 1313, a genome-scale metabolic model of Ruminiclostridium thermocellum DSM 1313, version 2.01: 11 reactions and 13 genes.

reaction | equation | compartment | EC | gene rule | PMID
Phosphopentomutase | alpha-D-Ribose 1-phosphate ⇌ alpha-D-Ribose 5-phosphate | cytosol | 5.4.2.-, 5.4.2.2, 5.4.2.7 | CLO1313_RS07800 | -
Phosphoribosylpyrophosphate Synthetase | ATP + alpha-D-Ribose 5-phosphate ⇌ AMP + H+ + 5-Phospho-alpha-D-ribose 1-diphosphate | cytosol | 2.7.6.1 | CLO1313_RS01115 | -
Ribose-5-Phosphate Isomerase | alpha-D-Ribose 5-phosphate ⇌ D-ribulose 5-phosphate(2-) | cytosol | 5.3.1.6 | CLO1313_RS00950 | -
Ribulose 5-Phosphate 3-Epimerase | D-ribulose 5-phosphate(2-) ⇌ D-xylulose 5-phosphate(2-) | cytosol | 5.1.3.1 | CLO1313_RS08390 | -
Transketolase | alpha-D-Ribose 5-phosphate + D-xylulose 5-phosphate(2-) ⇌ Glyceraldehyde 3-phosphate + Sedoheptulose 7-phosphate | cytosol | 2.2.1.1 | (CLO1313_RS01530 or CLO1313_RS00390) or (CLO1313_RS01525 or CLO1313_RS00385) | -
2-Deoxy-D-ribose-5-phosphate acetaldehyde-lyase | 2-deoxy-D-ribose 5-phosphate(2-) ⇌ Acetaldehyde + Glyceraldehyde 3-phosphate | cytosol | 4.1.2.4 | CLO1313_RS13275 or CLO1313_RS11920 | -
Transketolase | D-Erythrose 4-phosphate + D-xylulose 5-phosphate(2-) ⇌ D-Fructose 6-phosphate + Glyceraldehyde 3-phosphate | cytosol | 2.2.1.1 | (CLO1313_RS01530 or CLO1313_RS00390) or (CLO1313_RS00385 or CLO1313_RS01525) | -
ATPSedoheptulose 7-phosphate 1-phosphotransferase | ATP + Sedoheptulose 7-phosphate → ADP + H+ + Sedoheptulose 1,7-bisphosphate | cytosol | 2.7.1.11 | CLO1313_RS05090 | -
Sedoheptulose 1,7-bisphosphate D-glyceraldehyde-3-phosphate-lyase | Sedoheptulose 1,7-bisphosphate ⇌ Dihydroxyacetone phosphate + D-Erythrose 4-phosphate | cytosol | 4.1.2.13 | CLO1313_RS09480 | -
Xylitol Dehydrogenase (D-Xyulose-Forming) | NAD+ + xylitol ⇌ H+ + NADH + D-xylulose | cytosol | 1.1.1.9 | CLO1313_RS00395 | -
2-Deoxy-D-Ribose 1-Phosphate 1, 5-Phosphomutase Ec:5.4.2.7 | 2-Deoxy-D-ribose 1-phosphate ⇌ 2-deoxy-D-ribose 5-phosphate(2-) | cytosol | 5.4.2.7 | CLO1313_RS07800 | -

Genes: CLO1313_RS13275, CLO1313_RS11920, CLO1313_RS09480, CLO1313_RS05090, CLO1313_RS07800, CLO1313_RS01115, CLO1313_RS08390, CLO1313_RS00950, CLO1313_RS01530, CLO1313_RS00390, CLO1313_RS01525, CLO1313_RS00385, CLO1313_RS00395

Subsystem: Pentose phosphate pathway